ecoli_k12 (kshitijtandon/fisabio-gapseq-workshop): L-proline degradation I
Organism: an organism or community that the file does not name
8 reactions and 8 genes.

1. L-Glutamate 5-semialdehyde:NAD+ oxidoreductase, EC 1.2.1.88, 1.5.1.12
   H2O + NAD + L-Glutamate5-semialdehyde -> 2 H+ + NADH + L-Glutamate  (cytosol)
   Genes: NP_414846.1 or NP_415534.1 or NP_415816.1 or NP_415933.1 or NP_415961.1 or NP_417147.1 or NP_418045.4

2. L-glutamate 5-semialdehyde dehydratase (spontaneous)
   L-Glutamate5-semialdehyde -> H2O + H+ + 1-Pyrroline-5-carboxylate  (cytosol)

3. (S)-1-pyrroline-5-carboxylate:NAD+ oxidoreductase, EC 1.2.1.88, 1.5.1.12
   2 H2O + NAD + 1-Pyrroline-5-carboxylate -> H+ + NADH + L-Glutamate  (cytosol)
   Genes: NP_414846.1 or NP_415534.1 or NP_415816.1 or NP_415933.1 or NP_415961.1 or NP_417147.1 or NP_418045.4

4. (S)-1-pyrroline-5-carboxylate:NADP+ oxidoreductase, EC 1.2.1.88, 1.5.1.12
   2 H2O + NADP + 1-Pyrroline-5-carboxylate -> H+ + L-Glutamate + NADPH  (cytosol)
   Genes: NP_414846.1 or NP_415534.1 or NP_415816.1 or NP_415933.1 or NP_415961.1 or NP_417147.1 or NP_418045.4

5. L-1-Pyrroline-3-hydroxy-5-carboxylate:NAD+ oxidoreductase, EC 1.2.1.88, 1.5.1.12
   2 H2O + NAD + 3-Hydroxy-L-1-pyrroline-5-carboxylate <-> H+ + NADH + 4-Hydroxy-L-glutamate  (cytosol)
   Genes: NP_414846.1 or NP_415534.1 or NP_415816.1 or NP_415933.1 or NP_415961.1 or NP_417147.1 or NP_418045.4

6. L-1-Pyrroline-3-hydroxy-5-carboxylate:NADP+ oxidoreductase, EC 1.2.1.88, 1.5.1.12
   2 H2O + NADP + 3-Hydroxy-L-1-pyrroline-5-carboxylate <-> H+ + NADPH + 4-Hydroxy-L-glutamate  (cytosol)
   Genes: NP_414846.1 or NP_415534.1 or NP_415816.1 or NP_415933.1 or NP_415961.1 or NP_417147.1 or NP_418045.4

7. L-erythro-4-Hydroxyglutamate:NAD+ oxidoreductase, EC 1.5.5.2
   2 H+ + NADH + 4-Hydroxy-L-glutamate <-> H2O + NAD + L-4-Hydroxyglutamatesemialdehyde  (cytosol)
   Genes: NP_414846.1 or NP_415534.1 or NP_415816.1 or NP_415933.1 or NP_415961.1 or NP_417147.1 or NP_418045.4

8. proline oxidase, EC 1.5.5.2
   L-Proline + Ubiquinone-8 -> H+ + 1-Pyrroline-5-carboxylate + Ubiquinol-8  (cytosol)
   Genes: NP_414920.1 or NP_415534.1